One subsystem of NT5075 (franciscozorrilla/melanie_screen_GEMs), a genome-scale metabolic model of an organism or community that the file does not name: 10 reactions and 8 genes.
The model file names no subsystems; reactions are grouped by the subsystem or pathway that their identifiers have in BiGG, VMH, KEGG or MetaCyc, so a group may be only a fragment of its pathway.

1. Citrate synthase, EC 2.3.3.3
   Acetyl-CoA + H2O + Oxaloacetate -> Citrate + Coenzyme A + H+  (cytosol)
   Genes: NC_012778_1_336 or NC_012780_1_534

2. Aconitase, EC 4.2.1.3
   Citrate <-> Isocitrate  (cytosol)
   Genes: NC_012778_1_1286 or NC_012778_1_1853

3. Aconitase (half-reaction B, Isocitrate hydro-lyase), EC 4.2.1.3
   Cis-Aconitate + H2O <-> Isocitrate  (cytosol)
   Genes: NC_012778_1_1853

4. Isocitrate dehydrogenase (NADP), EC 1.1.1.42
   Isocitrate + Nicotinamide adenine dinucleotide phosphate <-> 2-Oxoglutarate + CO2 + Nicotinamide adenine dinucleotide phosphate - reduced  (cytosol)
   Genes: NC_012778_1_1200

5. 2-Oxogluterate dehydrogenase, EC 2.3.1.61
   2-Oxoglutarate + Coenzyme A + Nicotinamide adenine dinucleotide -> CO2 + Nicotinamide adenine dinucleotide - reduced + Succinyl-CoA  (cytosol)

6. Succinyl-CoA synthetase (ADP-forming), EC 6.2.1.5
   ATP + Coenzyme A + Succinate <-> ADP + Phosphate + Succinyl-CoA  (cytosol)

7. Aconitase (half-reaction A, Citrate hydro-lyase), EC 4.2.1.3
   Citrate <-> Cis-Aconitate + H2O  (cytosol)
   Genes: NC_012778_1_1853

8. Fumarate reductase
   Fumarate + Menaquinol 8 -> Menaquinone 8 + Succinate  (cytosol)
   Genes: NC_012778_1_1783

9. Fumarate reductase, EC 1.3.99.1
   2-Demethylmenaquinol 8 + Fumarate -> 2-Demethylmenaquinone 8 + Succinate  (cytosol)

10. Fumarase, EC 4.2.1.2
   Fumarate + H2O <-> L-Malate  (cytosol)
   Genes: NC_012778_1_10 and NC_012778_1_9

Subsystem: Citric Acid Cycle